One subsystem of Generated by homology with MetaCyc database (JunGeng/Microbiota-D3), a genome-scale metabolic model of Coprobacillus cateniformis: 5 reactions and 4 genes.

1. fumarase;fumarate hydratase;fumarase C;fumarase A;fumarase B, EC 4.2.1.2
   (S)-malate <-> fumarate + H2O  (system)
   Genes: HMPREF0273_RS0104000
   Rhea 12463; KEGG R01082

2. citrate synthase, EC 2.3.3.16, 2.3.3.1
   acetyl-CoA + oxaloacetate + H2O -> citrate + CoA + H+  (system)
   Genes: HMPREF0273_RS0102335
   Rhea 16846; KEGG R00351

3. citrate hydro-lyase;citrate dehydratase;citrate hydro-lyase (cis-aconitate-forming);aconitase;aconitate hydratase;Cytoplasmic aconitate hydratase
   citrate <-> cis-aconitate + H2O  (system)
   Genes: HMPREF0273_RS0106560
   Rhea 10231; KEGG R01325

4. D-threo-isocitrate hydro-lyase (cis-aconitate-forming);aconitate hydratase;aconitase
   cis-aconitate + H2O <-> D-threo-isocitrate  (system)
   Genes: HMPREF0273_RS0106560
   Rhea 22147; KEGG R01900

5. isocitrate dehydrogenase;NAD+-dependent isocitrate dehydrogenase, EC 1.1.1.286, 1.1.1.41
   NAD+ + D-threo-isocitrate -> 2-oxoglutarate + CO2 + NADH  (system)
   Genes: HMPREF0273_RS0106555
   Rhea 23632; KEGG R00709

Subsystem: TCA cycle II (plants and fungi)